AGORA2 Escherichia coli MP021552 12: genome-scale metabolic model of Escherichia coli MP021552 12 (version 2.01)
AGORA2 reconstructs the metabolism of human-associated microbes: drafts from KBase/ModelSEED refined with the DEMETER pipeline (Heinken et al. 2023, PMID 36658342).

The model has 3658 reactions, 3178 metabolites and 1431 genes. Metabolites by compartment: cytosol 2046, extracellular space 566, periplasm 566.

Subsystems (reactions, genes):
- Transport, periplasmatic: 1164, 0
- Exchange/demand reaction: 586, 116
- Glycerophospholipid metabolism: 206, 69
- Drug metabolism: 185, 4
- Fatty acid synthesis: 133, 15
- Nucleotide interconversion: 85, 73
- Cell wall biosynthesis: 49, 41
- Arginine and proline metabolism: 45, 67
- Reactions with no subsystem: 39, 19
- Glycolysis/gluconeogenesis: 38, 67
- Xenobiotics metabolism: 37, 41
- Phenylalanine metabolism: 35, 40
- Pyruvate metabolism: 33, 67
- Valine, leucine, and isoleucine metabolism: 32, 36
- Pentose phosphate pathway: 31, 41
- Lipopolysaccharide biosynthesis: 31, 34
- Methionine and cysteine metabolism: 30, 40
- Pentose and glucuronate interconversions: 29, 49
- Folate metabolism: 29, 35
- Fructose and mannose metabolism: 29, 54
- Ubiquinone and other terpenoid-quinone biosynthesis: 28, 17
- Starch and sucrose metabolism: 27, 32
- Citric acid cycle: 26, 41
- Flavonoid, isoflavonoid, and polyphenol metabolism: 25, 23
- Glycine, serine, alanine, and threonine metabolism: 24, 40
- Pyrimidine synthesis: 23, 22
- Fatty acid oxidation: 22, 23
- NAD metabolism: 22, 27
- Lysine metabolism: 21, 24
- Vitamin B12 metabolism: 21, 14
- Glyoxylate and dicarboxylate metabolism: 20, 42
- Aminosugar metabolism: 20, 33
- Terpenoid backbone biosynthesis: 20, 17
- Tyrosine metabolism: 19, 30
- Biotin metabolism: 19, 13
- Propanoate metabolism: 18, 35
- Tryptophan metabolism: 18, 28
- Peptide metabolism: 18, 10
- Purine catabolism: 17, 25
- Histidine metabolism: 17, 19
- Pyrimidine catabolism: 16, 19
- Vitamin B6 metabolism: 15, 19
- Miscellaneous: 15, 29
- Thiamine metabolism: 15, 23
- Galactose metabolism: 15, 23
- Vitamin B2 metabolism: 14, 18
- CoA synthesis: 13, 11
- Glutamate metabolism: 13, 30
- Sulfur metabolism: 13, 22
- Purine synthesis: 13, 14
- Sphingolipid metabolism: 13, 8
- Glutathione metabolism: 12, 23
- Alanine and aspartate metabolism: 12, 19
- Inositol phosphate metabolism: 11, 9
- Urea cycle: 10, 20
- Butanoate metabolism: 9, 10
- Heme synthesis: 9, 11
- Ascorbate and aldarate metabolism: 8, 15
- Beta-alanine metabolism: 8, 18
- Aminobenzoate degradation: 7, 7
- N-glycan degradation: 7, 8
- Nitrogen metabolism: 7, 6
- Bile acid metabolism: 6, 2
- Plant polysaccharide degradation: 6, 6
- Nucleotide sugar metabolism: 6, 23
- Others: 6, 9
- Vitamin A metabolism: 6, 11
- Methane metabolism: 5, 6
- Cholesterol metabolism: 5, 6
- O-glycan degradation: 5, 3
- Unassigned: 5, 9
- Toluene degradation: 4, 4
- Nucleotide salvage pathway: 4, 6
- Phenylpropanoid biosynthesis: 4, 2
- Squalene and cholesterol synthesis: 4, 7
- Geraniol degradation: 4, 9
- Fluorobenzoate degradation: 3, 1
- Benzoate degradation: 3, 2
- Tetrahydrobiopterin metabolism: 3, 2
- Primary amine metabolism: 3, 4
- Fatty acid biosynthesis: 3, 2
- Taurine and hypotaurine metabolism: 3, 7
- ROS detoxification: 3, 7
- Zeatin biosynthesis: 2, 2
- Atrazine degradation: 2, 4
- Steroid metabolism: 2, 4
- Biosynthesis of siderophore group nonribosomal peptides: 2, 3
- Polyketide sugar unit biosynthesis: 2, 2
- Diterpenoid biosynthesis: 2, 1
- tRNA Charging: 2, 3
- Bile acid synthesis: 2, 9
- Histone phosphorylation: 2, 5
- Limonene and pinene degradation: 2, 3
- Naphthalene degradation: 2, 4
- CoA catabolism: 2, 3
- Selenoamino acid metabolism: 2, 4
- Xylene degradation: 1, 1
- Carbon fixation pathways in prokaryotes: 1, 4
- Glycine, serine and threonine metabolism: 1, 1
- Transport, extracellular: 1, 0
- C5-branched dibasic acid metabolism: 1, 2
- Nicotine degradation: 1, 1
- Heparan sulfate degradation: 1, 1
- Glycosphingolipid metabolism: 1, 2
- Arachidonic acid metabolism: 1, 2
- D-Arginine and D-ornithine metabolism: 1, 2
- Cyanoamino acid metabolism: 1, 3
- Oxidative phosphorylation: 1, 2
- Lipoate metabolism: 1, 2
- Carbon fixation in photosynthetic organisms: 1, 1
- Isoquinoline alkaloid biosynthesis: 1, 1